# Exopolysaccharide biosynthesis - Sphingobacterium sp. 21
KEGG pathway shg00543
Organism: Sphingobacterium sp. 21 (Prokaryotes > Bacteria > Bacteroidota > Sphingobacterium)
Projected from a reference pathway through KEGG orthologs, so not all of it need apply to this organism.
Class: Metabolism > Glycan biosynthesis and metabolism

[Genes]
- Sph21_1956: glycosyl transferase group 1 [K03208]
- Sph21_1954: transferase hexapeptide repeat containing protein [K03818; EC 2.3.1.-]
- Sph21_1781: glycosyl transferase family 4 [K02851; EC 2.7.8.33, 2.7.8.35]
- Sph21_1832: glycosyl transferase family 4 [K02851; EC 2.7.8.33, 2.7.8.35]
- Sph21_1942: membrane bound O-acyl transferase MBOAT family protein [K19294]
- Sph21_3331: membrane bound O-acyl transferase MBOAT family protein [K19294]
- Sph21_2030: transferase hexapeptide repeat containing protein [K00640; EC 2.3.1.30]
- Sph21_4128: Serine O-acetyltransferase [K00640; EC 2.3.1.30]
- Sph21_1799: glycosyl transferase group 1 [K13658; EC 2.4.1.251]
- Sph21_2071: glycosyl transferase group 1 [K13658; EC 2.4.1.251]
- Sph21_1949: exopolysaccharide biosynthesis pyruvyltransferase ExoV [K13665]
